A KEGG organism pathway
Organism: Mycobacterium paraintracellulare (Prokaryotes > Bacteria > Actinomycetota > Mycobacterium)
Projected from a reference pathway through KEGG orthologs, so not all of it need apply to this organism.

Reaction sequence 1:
1. ADP => dADP. dADP + Thioredoxin disulfide + H2O <=> Thioredoxin + ADP (R02017, EC 1.17.4.1). Catalysed by ribonucleoside-diphosphate reductase alpha chain: OCQ_38690; ribonucleoside-diphosphate reductase beta chain: OCQ_38610, OCQ_46980, OCQ_49510.
2. dADP <=> dATP. ATP + dADP <=> ADP + dATP (R01137, EC 2.7.4.6). Catalysed by nucleoside-diphosphate kinase: OCQ_15500.
3. New starting compound: GDP => dGDP. dGDP + Thioredoxin disulfide + H2O <=> GDP + Thioredoxin (R02019, EC 1.17.4.1). Catalysed by ribonucleoside-diphosphate reductase alpha chain: OCQ_38690; ribonucleoside-diphosphate reductase beta chain: OCQ_38610, OCQ_46980, OCQ_49510.
4. dGDP <=> dGTP. ATP + dGDP <=> ADP + dGTP (R01857, EC 2.7.4.6). Catalysed by nucleoside-diphosphate kinase: OCQ_15500.
5. New starting compound: CDP => dCDP. dCDP + Thioredoxin disulfide + H2O <=> Thioredoxin + CDP (R02024, EC 1.17.4.1). Catalysed by ribonucleoside-diphosphate reductase alpha chain: OCQ_38690; ribonucleoside-diphosphate reductase beta chain: OCQ_38610, OCQ_46980, OCQ_49510.
6. dCDP <=> dCTP. ATP + dCDP <=> ADP + dCTP (R02326, EC 2.7.4.6). Catalysed by nucleoside-diphosphate kinase: OCQ_15500.
7. New starting compound: UDP <=> dUDP. dUDP + Thioredoxin disulfide + H2O <=> Thioredoxin + UDP (R02018, EC 1.17.4.1). Catalysed by ribonucleoside-diphosphate reductase alpha chain: OCQ_38690; ribonucleoside-diphosphate reductase beta chain: OCQ_38610, OCQ_46980, OCQ_49510.
8. dUDP <=> dUTP. ATP + dUDP <=> ADP + dUTP (R02331, EC 2.7.4.6). Catalysed by nucleoside-diphosphate kinase: OCQ_15500.

Reaction sequence 2:
1. UDP <=> dUDP. Reaction R02018 (OCQ_38690, OCQ_38610, OCQ_46980, OCQ_49510), as in step 7 of reaction sequence 1.
2. dUDP <=> dUTP. Reaction R02331 (OCQ_15500), as in step 8 of reaction sequence 1.
3. dUTP => dUMP. dUTP + H2O <=> dUMP + Diphosphate (R02100, EC 3.6.1.23). Catalysed by dUTP diphosphatase: OCQ_35410.
4. dUMP => dTMP. dUMP + 5,10-Methylenetetrahydrofolate <=> Dihydrofolate + dTMP (R02101, EC 2.1.1.45). Catalysed by thymidylate synthase: OCQ_35990. Alternatively: 5,10-Methylenetetrahydrofolate + dUMP + NADPH + H+ <=> Tetrahydrofolate + dTMP + NADP+ (R06613, EC 2.1.1.148). Catalysed by thymidylate synthase (FAD): OCQ_35950.
5. dTMP => dTDP. ATP + dTMP <=> ADP + dTDP (R02094, EC 2.7.4.9). Catalysed by dTMP kinase: OCQ_41960.
6. dTDP <=> dTTP. ATP + dTDP <=> ADP + dTTP (R02093, EC 2.7.4.6). Catalysed by nucleoside-diphosphate kinase: OCQ_15500.

Reaction sequence 3:
1. IMP => Xanthosine 5'-phosphate. IMP + NAD+ + H2O <=> Xanthosine 5'-phosphate + NADH + H+ (R01130, EC 1.1.1.205). Catalysed by IMP dehydrogenase: OCQ_43480, OCQ_43490.
2. Xanthosine 5'-phosphate => GMP. ATP + Xanthosine 5'-phosphate + Ammonia <=> AMP + Diphosphate + GMP (R01230, EC 6.3.5.2). Catalysed by GMP synthase (glutamine-hydrolysing): OCQ_43410. Alternatively: ATP + Xanthosine 5'-phosphate + L-Glutamine + H2O <=> AMP + Diphosphate + GMP + L-Glutamate (R01231, EC 6.3.5.2). Catalysed by GMP synthase (glutamine-hydrolysing): OCQ_43410.
3. GMP <=> GDP. ATP + GMP <=> ADP + GDP (R00332, EC 2.7.4.8). Catalysed by guanylate kinase: OCQ_33440.
4. GDP <=> GTP. ATP + GDP <=> ADP + GTP (R00330, EC 2.7.4.6). Catalysed by nucleoside-diphosphate kinase: OCQ_15500.

Reaction sequence 4:
1. UMP <=> UDP. ATP + UMP <=> ADP + UDP (R00158, EC 2.7.4.22). Catalysed by uridylate kinase: OCQ_36830.
2. UDP <=> UTP. ATP + UDP <=> ADP + UTP (R00156, EC 2.7.4.6). Catalysed by nucleoside-diphosphate kinase: OCQ_15500.
3. UTP => CTP. ATP + UTP + Ammonia <=> ADP + Orthophosphate + CTP (R00571, EC 6.3.4.2). Catalysed by CTP synthase: OCQ_29810. Alternatively: ATP + UTP + L-Glutamine + H2O <=> ADP + Orthophosphate + CTP + L-Glutamate (R00573, EC 6.3.4.2). Catalysed by CTP synthase: OCQ_29810.
4. CTP <=> CDP. ATP + CDP <=> ADP + CTP (R00570, EC 2.7.4.6). Catalysed by nucleoside-diphosphate kinase: OCQ_15500.

Reaction sequence 5:
1. IMP => N6-(1,2-Dicarboxyethyl)-AMP. GTP + IMP + L-Aspartate <=> GDP + Orthophosphate + N6-(1,2-Dicarboxyethyl)-AMP (R01135, EC 6.3.4.4). Catalysed by adenylosuccinate synthase: OCQ_47900.
2. N6-(1,2-Dicarboxyethyl)-AMP => AMP. N6-(1,2-Dicarboxyethyl)-AMP <=> Fumarate + AMP (R01083, EC 4.3.2.2). Catalysed by adenylosuccinate lyase: OCQ_06310.
3. AMP <=> ADP. ATP + AMP <=> 2 ADP (R00127, EC 2.7.4.3). Catalysed by adenylate kinase: OCQ_44350.
4. ADP <=> ATP. ATP + NDP <=> ADP + Nucleoside triphosphate (R00331, EC 2.7.4.6). Catalysed by nucleoside-diphosphate kinase: OCQ_15500.

Further reactions:
- Adenosine => Inosine. Adenosine + H2O <=> Inosine + Ammonia (R01560, EC 3.5.4.4). Catalysed by adenosine deaminase: OCQ_42870; purine-nucleoside/S-methyl-5'-thioadenosine phosphorylase / adenosine deaminase: OCQ_21980.
- Inosine <=> Hypoxanthine. Inosine + Orthophosphate <=> Hypoxanthine + alpha-D-Ribose 1-phosphate (R01863, EC 2.4.2.1). Catalysed by purine-nucleoside phosphorylase: OCQ_42780; purine-nucleoside/S-methyl-5'-thioadenosine phosphorylase / adenosine deaminase: OCQ_21980.
- Guanosine <=> Guanine. Guanosine + Orthophosphate <=> Guanine + alpha-D-Ribose 1-phosphate (R02147, EC 2.4.2.1). Catalysed by purine-nucleoside phosphorylase: OCQ_42780; purine-nucleoside/S-methyl-5'-thioadenosine phosphorylase / adenosine deaminase: OCQ_21980.
- Adenine <=> AMP. AMP + Diphosphate <=> Adenine + 5-Phospho-alpha-D-ribose 1-diphosphate (R00190, EC 2.4.2.7). Catalysed by adenine phosphoribosyltransferase: OCQ_34120.
- Hypoxanthine => IMP. IMP + Diphosphate <=> Hypoxanthine + 5-Phospho-alpha-D-ribose 1-diphosphate (R01132, EC 2.4.2.8). Catalysed by hypoxanthine phosphoribosyltransferase: OCQ_04600.
- GMP => IMP. IMP + Ammonia + NADP+ <=> GMP + NADPH + H+ (R01134, EC 1.7.1.7). Catalysed by GMP reductase: OCQ_25590.
- dGTP => Deoxyguanosine. dGTP + H2O <=> Deoxyguanosine + Triphosphate (R01856, EC 3.1.5.1). Catalysed by dGTPase: OCQ_18930.
- Deoxyguanosine <=> Guanine. Deoxyguanosine + Orthophosphate <=> Guanine + 2-Deoxy-D-ribose 1-phosphate (R01969, EC 2.4.2.1). Catalysed by purine-nucleoside phosphorylase: OCQ_42780.
- Guanine => GMP. GMP + Diphosphate <=> Guanine + 5-Phospho-alpha-D-ribose 1-diphosphate (R01229, EC 2.4.2.8). Catalysed by hypoxanthine phosphoribosyltransferase: OCQ_04600.
- dGMP <=> dGDP. ATP + dGMP <=> ADP + dGDP (R02090, EC 2.7.4.8). Catalysed by guanylate kinase: OCQ_33440.
- Cytosine => Uracil. Cytosine + H2O <=> Uracil + Ammonia (R00974, EC 3.5.4.1). Catalysed by cytosine/creatinine deaminase: OCQ_20850.
- Uracil => UMP. UMP + Diphosphate <=> Uracil + 5-Phospho-alpha-D-ribose 1-diphosphate (R00966, EC 2.4.2.9). Catalysed by pyrimidine operon attenuation protein / uracil phosphoribosyltransferase: OCQ_33530.
- CMP <=> CDP. ATP + CMP <=> ADP + CDP (R00512, EC 2.7.4.25). Catalysed by CMP/dCMP kinase: OCQ_29730.
- Cytidine => Uridine. Cytidine + H2O <=> Uridine + Ammonia (R01878, EC 3.5.4.5). Catalysed by cytidine deaminase: OCQ_42890.
- dUMP => dUDP. ATP + dUMP <=> ADP + dUDP (R02098, EC 2.7.4.9). Catalysed by dTMP kinase: OCQ_41960.
- dCMP <=> dCDP. ATP + dCMP <=> ADP + dCDP (R01665, EC 2.7.4.25). Catalysed by CMP/dCMP kinase: OCQ_29730.
- Deoxycytidine => Deoxyuridine. Deoxycytidine + H2O <=> Deoxyuridine + Ammonia (R02485, EC 3.5.4.5). Catalysed by cytidine deaminase: OCQ_42890.
- dCTP => dUTP. dCTP + H2O <=> dUTP + Ammonia (R02325, EC 3.5.4.13). Catalysed by dCTP deaminase: OCQ_48370.
- Thymidine <=> Thymine. Thymidine + Orthophosphate <=> Thymine + 2-Deoxy-D-ribose 1-phosphate (R01570, EC 2.4.2.4). Catalysed by thymidine phosphorylase: OCQ_42880.
- dTTP => dTMP. dTTP + H2O <=> dTMP + Diphosphate (R11323, EC 3.6.1.9, 3.6.1.-). Catalysed by nucleoside triphosphate diphosphatase: OCQ_10600; nucleoside triphosphate pyrophosphatase: OCQ_42460.
- Inosine => Hypoxanthine. Inosine + H2O <=> Hypoxanthine + D-Ribose (R01770, EC 3.2.2.1). Catalysed by purine nucleosidase: OCQ_43340.
- Adenosine <=> AMP. ATP + Adenosine <=> ADP + AMP (R00185, EC 2.7.1.20). Catalysed by adenosine kinase: OCQ_21490.
- Adenosine => Adenine. Adenosine + H2O <=> Adenine + D-Ribose (R01245, EC 3.2.2.1). Catalysed by purine nucleosidase: OCQ_43340.
- Adenosine <=> Adenine. Adenosine + Orthophosphate <=> Adenine + alpha-D-Ribose 1-phosphate (R01561, EC 2.4.2.1). Catalysed by purine-nucleoside phosphorylase: OCQ_42780; purine-nucleoside/S-methyl-5'-thioadenosine phosphorylase / adenosine deaminase: OCQ_21980.
- Xanthine => Xanthosine 5'-phosphate. Xanthosine 5'-phosphate + Diphosphate <=> Xanthine + 5-Phospho-alpha-D-ribose 1-diphosphate (R02142, EC 2.4.2.8). Catalysed by hypoxanthine phosphoribosyltransferase: OCQ_04600.
- Xanthosine => Xanthine. Xanthosine + H2O <=> Xanthine + D-Ribose (R02143, EC 3.2.2.1). Catalysed by purine nucleosidase: OCQ_43340.
- Xanthosine <=> Xanthine. Xanthosine + Orthophosphate <=> Xanthine + alpha-D-Ribose 1-phosphate (R02297, EC 2.4.2.1). Catalysed by purine-nucleoside phosphorylase: OCQ_42780.
- ATP => AMP. ATP + H2O <=> AMP + Diphosphate (R00087, EC 3.6.1.9). Catalysed by nucleoside triphosphate diphosphatase: OCQ_10600.
- GTP => GMP. GTP + H2O <=> GMP + Diphosphate (R00426, EC 3.6.1.9). Catalysed by nucleoside triphosphate diphosphatase: OCQ_10600.
- UTP => UMP. UTP + H2O <=> UMP + Diphosphate (R00662, EC 3.6.1.9, 3.6.1.-). Catalysed by nucleoside triphosphate diphosphatase: OCQ_10600; nucleoside triphosphate pyrophosphatase: OCQ_42460.
- CTP => CMP. CTP + H2O <=> CMP + Diphosphate (R00515, EC 3.6.1.9, 3.6.1.-). Catalysed by nucleoside triphosphate diphosphatase: OCQ_10600; nucleoside triphosphate pyrophosphatase: OCQ_42460.
- Guanosine => Guanine. Guanosine + H2O <=> Guanine + D-Ribose (R01677, EC 3.2.2.1). Catalysed by purine nucleosidase: OCQ_43340.
- XTP => Xanthosine 5'-phosphate. XTP + H2O <=> Xanthosine 5'-phosphate + Diphosphate (R02720, EC 3.6.1.66). Catalysed by XTP/dITP diphosphohydrolase: OCQ_13900.
- dIDP <=> dITP. ATP + dIDP <=> ADP + dITP (R03530, EC 2.7.4.6). Catalysed by nucleoside-diphosphate kinase: OCQ_15500.
- dITP => 2'-Deoxyinosine 5'-phosphate. dITP + H2O <=> 2'-Deoxyinosine 5'-phosphate + Diphosphate (R03531, EC 3.6.1.66). Catalysed by XTP/dITP diphosphohydrolase: OCQ_13900.
- Deoxyinosine <=> Hypoxanthine. Deoxyinosine + Orthophosphate <=> Hypoxanthine + 2-Deoxy-D-ribose 1-phosphate (R02748, EC 2.4.2.1). Catalysed by purine-nucleoside phosphorylase: OCQ_42780.
- IDP <=> ITP. ATP + IDP <=> ADP + ITP (R00722, EC 2.7.4.6). Catalysed by nucleoside-diphosphate kinase: OCQ_15500.
- dAMP <=> dADP. ATP + dAMP <=> ADP + dADP (R01547, EC 2.7.4.3). Catalysed by adenylate kinase: OCQ_44350.
- Deoxyadenosine => Deoxyinosine. Deoxyadenosine + H2O <=> Deoxyinosine + Ammonia (R02556, EC 3.5.4.4). Catalysed by adenosine deaminase: OCQ_42870.
- Deoxyadenosine <=> Adenine. Deoxyadenosine + Orthophosphate <=> Adenine + 2-Deoxy-D-ribose 1-phosphate (R02557, EC 2.4.2.1). Catalysed by purine-nucleoside phosphorylase: OCQ_42780.

This pathway is Nucleotide metabolism - Mycobacterium paraintracellulare.
KEGG pathway mir01232
Class: Pathway map

Modules complete in this genome:
- Adenine ribonucleotide biosynthesis, IMP => ADP,ATP (M00049)
- Guanine ribonucleotide biosynthesis, IMP => GDP,GTP (M00050)
- Pyrimidine ribonucleotide biosynthesis, UMP => UDP/UTP,CDP/CTP (M00052)
- Deoxyribonucleotide biosynthesis, ADP/GDP/CDP/UDP => dATP/dGTP/dCTP/dUTP (M00053)
- Pyrimidine deoxyribonucleotide biosynthesis, UDP => dTTP (M00938)
